# Cardiolipin Biosynthesis CL(a-13:0/i-14:0/i-20:0/i-15:0)[rac] (SMP0389678)

Organism: Homo sapiens
Category: Metabolite Pathway / Metabolic

## Summary
Cardiolipin (CL) is an important component of the inner mitochondrial membrane where it constitutes about 20% of the total lipid composition. It is essential for the optimal function of numerous enzymes that are involved in mitochondrial energy metabolism (Wikipedia). Cardiolipin biosynthesis occurs mainly in the mitochondria, but there also exists an alternative synthesis route for CDP-diacylglycerol that takes place in the endoplasmic reticulum. This second route may supplement this pathway. All membrane-localized enzymes are coloured dark green in the image. First, dihydroxyacetone phosphate (or glycerone phosphate) from glycolysis is used by the cytosolic enzyme glycerol-3-phosphate dehydrogenase [NAD(+)] to synthesize sn-glycerol 3-phosphate. Second, the mitochondrial outer membrane enzyme glycerol-3-phosphate acyltransferase esterifies an acyl-group to the sn-1 position of sn-glycerol 3-phosphate to form 1-acyl-sn-glycerol 3-phosphate (lysophosphatidic acid or LPA). Third, the enzyme 1-acyl-sn-glycerol-3-phosphate acyltransferase converts LPA into phosphatidic acid (PA or 1,2-diacyl-sn-glycerol 3-phosphate) by esterifying an acyl-group to the sn-2 position of the glycerol backbone. PA is then transferred to the inner mitochondrial membrane to continue cardiolipin synthesis. Fourth, magnesium-dependent phosphatidate cytidylyltransferase catalyzes the conversion of PA into CDP-diacylglycerol. Fifth, CDP-diacylglycerol--glycerol-3-phosphate 3-phosphatidyltransferase synthesizes phosphatidylglycerophosphate (PGP). Sixth, phosphatidylglycerophosphatase and protein-tyrosine phosphatase dephosphorylates PGP to form phosphatidylglycerol (PG). Last, cardiolipin synthase catalyzes the synthesis of cardiolipin by transferring a phosphatidyl group from a second CDP-diacylglycerol to PG. It requires a divalent metal cation cofactor.

## Proteins
Glycerol-3-phosphate dehydrogenase [NAD(+)], cytoplasmic (GPD1, P21695); 1-Acyl-sn-glycerol-3-phosphate acyltransferase epsilon (AGPAT5, Q9NUQ2); Phosphatidate cytidylyltransferase 2 (CDS2, O95674); CDP-diacylglycerol--glycerol-3-phosphate 3-phosphatidyltransferase, mitochondrial (PGS1, Q32NB8); Phosphatidylglycerophosphatase and protein-tyrosine phosphatase 1 (PTPMT1, Q8WUK0); Cardiolipin synthase (CRLS1, Q9UJA2); Glycerol-3-phosphate acyltransferase

## Genes in the diagram
GPAM

## Metabolites
Anteisotridecanoyl-CoA; CDP-DG(a-13:0/i-14:0); CDP-DG(i-20:0/i-15:0); Coenzyme A; Cytidine monophosphate; Cytidine triphosphate; Dihydroxyacetone phosphate; Glycerol 3-phosphate; Hydrogen Ion; Isotetradecanoyl-CoA; LysoPA(a-13:0/0:0); NAD; NADH; PA(a-13:0/i-14:0); PG(16:0/16:0); PGP(a-13:0/i-14:0); Phosphate; Pyrophosphate; Water

## Reactions among these elements
1. Dihydroxyacetone phosphate + NADH => Glycerol 3-phosphate + NAD; catalyst: Glycerol-3-phosphate dehydrogenase [NAD(+)], cytoplasmic (GPD1)
2. Anteisotridecanoyl-CoA + Glycerol 3-phosphate => Coenzyme A + LysoPA(a-13:0/0:0); catalyst: Glycerol-3-phosphate acyltransferase (GPAM)
3. LysoPA(a-13:0/0:0) + Isotetradecanoyl-CoA => PA(a-13:0/i-14:0) + Coenzyme A; catalyst: 1-Acyl-sn-glycerol-3-phosphate acyltransferase epsilon (AGPAT5)
4. Cytidine triphosphate + PA(a-13:0/i-14:0) => Pyrophosphate + CDP-DG(a-13:0/i-14:0); catalyst: Phosphatidate cytidylyltransferase 2 (CDS2)
5. CDP-DG(a-13:0/i-14:0) + Glycerol 3-phosphate => PGP(a-13:0/i-14:0) + Cytidine monophosphate; catalyst: CDP-diacylglycerol--glycerol-3-phosphate 3-phosphatidyltransferase, mitochondrial (PGS1)

## References
PMID 16678169, PMID 21173190, PMID 22409430, PMID 18238778, PMID 16460752, PMID 24549054, PMID 7772607, PMID 14702039, PMID 17974005